CoA synthesis in Bacteroides nov ERR1022456
Subsystem of AGORA2 Bacteroides nov ERR1022456, a genome-scale metabolic model of Bacteroides nov ERR1022456, version 2.01. It holds 11 reactions and 10 genes.

1. 3-methyl-2-oxobutanoate hydroxymethyltransferase (MOHMT), EC 2.1.2.11
   3-methyl-2-oxobutanoate + H2O + 5,10-Methylenetetrahydrofolate => 2-Dehydropantoate + 5,6,7,8-Tetrahydrofolate  (cytosol)
   Genes: ERR1022456.contigs.RAST.CDS.3272

2. 2 dehydropantoate 2 reductase (DPRr), EC 1.1.1.169
   2-Dehydropantoate + H+ + NADPH <=> NADP+ + (R)-Pantoate  (cytosol)
   Genes: ERR1022456.contigs.RAST.CDS.3833 or ERR1022456.contigs.RAST.CDS.431

3. pantothenate synthase (PANTS), EC 6.3.2.1
   beta-alanine + ATP + (R)-Pantoate => AMP + H+ + (R)-Pantothenate + Diphosphate  (cytosol)
   Genes: ERR1022456.contigs.RAST.CDS.1048

4. Pantothenate Kinase (PNTK), EC 2.7.1.33
   ATP + (R)-Pantothenate => D-4-Phosphopantothenate + ADP + H+  (cytosol)
   Genes: ERR1022456.contigs.RAST.CDS.3632 or ERR1022456.contigs.RAST.CDS.3662

5. Phosphopantothenate-Cysteine Ligase (PPNCL3), EC 6.3.2.-, 6.3.2.5
   D-4-Phosphopantothenate + ATP + L-cysteine => N-((R)-4-Phosphopantothenoyl)-L-cysteine + AMP + H+ + Diphosphate  (cytosol)
   Genes: ERR1022456.contigs.RAST.CDS.1753

6. Phosphopantothenoylcysteine Decarboxylase (PPCDC), EC 4.1.1.36
   N-((R)-4-Phosphopantothenoyl)-L-cysteine + H+ => CO2 + Pantetheine 4-phosphate  (cytosol)
   Genes: ERR1022456.contigs.RAST.CDS.1753 and ERR1022456.contigs.RAST.CDS.1753

7. Phosphopantetheine Adenylyltransferase (Ec 2.7.7.3) (PTPAT)
   ATP + H+ + Pantetheine 4-phosphate => Dephospho-CoA + Diphosphate  (cytosol)
   Genes: ERR1022456.contigs.RAST.CDS.2177

8. Dephospho Coenzyme A Kinase (DPCOAK), EC 2.7.1.24
   ATP + Dephospho-CoA => ADP + CoA + H+  (cytosol)
   Genes: ERR1022456.contigs.RAST.CDS.3533

9. (R)-4-Phosphopantothenate:L-Cysteine Ligase Ec:6.3.2.5 (r0671)
   D-4-Phosphopantothenate + CTP + L-cysteine => N-((R)-4-Phosphopantothenoyl)-L-cysteine + CMP + H+ + Diphosphate  (cytosol)
   Genes: ERR1022456.contigs.RAST.CDS.1753

10. acyl-carrier protein synthase (ACPS1), EC 2.7.8.7
   apoprotein + CoA => acyl carrier protein + H+ + adenosine 3,5-bismonophosphate(4-)  (cytosol)

11. [acyl-carrier-protein] phosphodiesterase (ACPpds), EC 3.1.4.14
   acyl carrier protein + H2O => apoprotein + H+ + Pantetheine 4-phosphate  (cytosol)
   Genes: ERR1022456.contigs.RAST.CDS.909